Tyrosine metabolism in Thermoanaerobacter pseudethanolicus (strain ATCC 33223 / 39E)
Subsystem of Path2Models BMID000000141086, a genome-scale metabolic model of Thermoanaerobacter pseudethanolicus (strain ATCC 33223 / 39E). It holds 6 reactions and 7 genes.
The model assigns no subsystems; reactions are grouped by the KEGG pathway of their KEGG reaction, so a group may be only a fragment of its pathway. Arrows are two-way because the pipeline did not curate directions.

reaction | equation | compartment | EC | gene rule | PMID
L-tyrosine:2-oxoglutarate aminotransferase | 2-oxoglutarate + L-tyrosine zwitterion <-> 3-(4-hydroxyphenyl)pyruvate + L-glutamate | intracellular | 2.6.1.1, 2.6.1.5, 2.6.1.57, 2.6.1.9 | Teth39_1184 or Teth39_0517 | -
L-Tyrosine:oxygen oxidoreductase (deaminating) | H(+) + H2O + dioxygen + L-tyrosine zwitterion <-> H(+) + NH4(+) + 3-(4-hydroxyphenyl)pyruvate + hydrogen peroxide | intracellular | 1.4.3.2 | Teth39_0517 or Teth39_1184 | -
L-tyrosine:pyruvate aminotransferase | pyruvate + L-tyrosine zwitterion <-> 3-(4-hydroxyphenyl)pyruvate + L-alanine zwitterion | intracellular | 2.6.1.58 | Teth39_0517 or Teth39_1184 | -
R03943 | H(+) + S-adenosyl-L-homocysteine + Hordenine <-> S-adenosyl-L-methionine + N-methyltyraminium | intracellular | 2.1.1.- | Teth39_0702 | -
3,4-dihydroxyphenylethyleneglycol:NAD+ oxidoreductase | 3,4-dihydroxyphenylethyleneglycol + NAD(+) <-> H(+) + NADH(2-) + 3,4-dihydroxymandelaldehyde | intracellular | 1.1.1.1 | Teth39_0206 or MetaCyc_GH4W_209_MONOMER or MetaCyc_GH4W_221_MONOMER or MetaCyc_GH4W_910_MONOMER | -
4-Hydroxyphenylethanol:NAD+ oxidoreductase | H(+) + NADH(2-) + (4-hydroxyphenyl)acetaldehyde <-> 2-(4-hydroxyphenyl)ethanol + NAD(+) | intracellular | 1.1.1.1, 1.1.1.90 | MetaCyc_GH4W_209_MONOMER or MetaCyc_GH4W_221_MONOMER or MetaCyc_GH4W_910_MONOMER | -